One subsystem of Path2Models BMID000000141341, a genome-scale metabolic model of Bordetella parapertussis (strain 12822 / ATCC BAA-587 / NCTC 13253): 25 reactions and 33 genes.
The model assigns no subsystems; reactions are grouped by the KEGG pathway of their KEGG reaction, so a group may be only a fragment of its pathway. Arrows are two-way because the pipeline did not curate directions.

reaction | equation | compartment | EC | gene rule | PMID
butanoyl-CoA:acetyl-CoA C-butanoyltransferase | CoA + 3-oxohexanoyl-CoA <-> acetyl-CoA(4-) + butanoyl-CoA | intracellular | 2.3.1.155, 2.3.1.16, 2.3.1.9 | BPP0541 or BPP0608 or BPP1744 or BPP2344 or BPP2819 or BPP3146 or BPP3805 or BPP4216 or BPP4361 or BPP2340 or BPP2569 | -
Hexanoyl-CoA:acetyl-CoA C-acyltransferase | CoA + 3-oxooctanoyl-CoA <-> acetyl-CoA(4-) + hexanoyl-CoA | intracellular | 2.3.1.155, 2.3.1.16, 2.3.1.9 | BPP2340 or BPP2569 | -
Octanoyl-CoA:acetyl-CoA C-acyltransferase | CoA + 3-oxodecanoyl-CoA <-> acetyl-CoA(4-) + octanoyl-CoA(4-) | intracellular | 2.3.1.155, 2.3.1.16, 2.3.1.9 | BPP2340 or BPP2569 | -
Decanoyl-CoA:acetyl-CoA C-acyltransferase | CoA + 3-oxolauroyl-CoA <-> acetyl-CoA(4-) + decanoyl-CoA | intracellular | 2.3.1.155, 2.3.1.16, 2.3.1.9 | BPP2340 or BPP2569 | -
Lauroyl-CoA:acetyl-CoA C-acyltransferase | CoA + 3-oxotetradecanoyl-CoA <-> acetyl-CoA(4-) + lauroyl-CoA(4-) | intracellular | 2.3.1.155, 2.3.1.16, 2.3.1.9 | BPP2340 or BPP2569 | -
myristoyl-CoA:acetylCoA C-myristoyltransferase | CoA + 3-oxopalmitoyl-CoA(4-) <-> acetyl-CoA(4-) + myristoyl-CoA(4-) | intracellular | 2.3.1.155, 2.3.1.16, 2.3.1.9 | BPP2340 or BPP2569 | -
trans-Tetradec-2-enoyl-CoA reductase | H(+) + NADPH + trans-tetradec-2-enoyl-CoA <-> myristoyl-CoA(4-) + NADP(+) | intracellular | 1.3.1.38, 1.3.1.8 | BPP0575 or BPP0585 or BPP0613 or BPP2345 or BPP2810 or BPP3941 | -
hexadecanoyl-CoA:NADP+ trans-2-oxidoreductase | H(+) + (E)-hexadec-2-enoyl-CoA + NADPH <-> NADP(+) + palmitoyl-CoA | intracellular | 1.3.1.38, 1.3.1.8 | BPP0575 or BPP0585 or BPP0613 or BPP2345 or BPP2810 or BPP3941 | -
trans-Dodec-2-enoyl-CoA reductase | H(+) + NADPH + trans-dodec-2-enoyl-CoA(4-) <-> lauroyl-CoA(4-) + NADP(+) | intracellular | 1.3.1.38, 1.3.1.8 | BPP0575 or BPP0585 or BPP0613 or BPP2345 or BPP2810 or BPP3941 | -
trans-Dec-2-enoyl-CoA reductase | H(+) + trans-dec-2-enoyl-CoA + NADPH <-> decanoyl-CoA + NADP(+) | intracellular | 1.3.1.38, 1.3.1.8 | BPP0575 or BPP0585 or BPP0613 or BPP2345 or BPP2810 or BPP3941 | -
trans-Oct-2-enoyl-CoA reductase | H(+) + NADPH + trans-oct-2-enoyl-CoA <-> octanoyl-CoA(4-) + NADP(+) | intracellular | 1.3.1.38, 1.3.1.8 | BPP0575 or BPP0585 or BPP0613 or BPP2345 or BPP2810 or BPP3941 | -
trans-Hex-2-enoyl-CoA reductase | H(+) + NADPH + trans-hex-2-enoyl-CoA <-> NADP(+) + hexanoyl-CoA | intracellular | 1.3.1.38, 1.3.1.8 | BPP0575 or BPP0585 or BPP0613 or BPP2345 or BPP2810 or BPP3941 | -
Palmitoyl-CoA hydrolase | H2O + palmitoyl-CoA <-> H(+) + palmitate + CoA | intracellular | 3.1.2.2, 3.1.2.22 | BPP3733 or BPP3043 or BPP0229 or BPP0915 or BPP2042 or BPP2338 or BPP3729 or MetaCyc_BPP4166_MONOMER or MetaCyc_BPP1246_MONOMER | -
(S)-hydroxyhexanoyl-CoA:NAD+ oxidoreductase | H(+) + NADH(2-) + 3-oxohexanoyl-CoA <-> (S)-3-hydroxyhexanoyl-CoA + NAD(+) | intracellular | 1.1.1.211, 1.1.1.35 | BPP2341 or BPP2343 or BPP4217 | -
(S)-Hydroxyhexanoyl-CoA hydro-lyase | H2O + trans-hex-2-enoyl-CoA <-> (S)-3-hydroxyhexanoyl-CoA | intracellular | 4.2.1.-, 4.2.1.17, 4.2.1.74 | BPP0914 or BPP2343 or BPP3647 or BPP4119 or BPP4144 | -
(S)-hydroxyoctanoyl-CoA:NAD+ oxidoreductase | H(+) + NADH(2-) + 3-oxooctanoyl-CoA <-> (S)-3-hydroxyoctanoyl-CoA + NAD(+) | intracellular | 1.1.1.211, 1.1.1.35 | BPP2341 or BPP2343 or BPP4217 | -
(S)-Hydroxyoctanoyl-CoA hydro-lyase | H2O + trans-oct-2-enoyl-CoA <-> (S)-3-hydroxyoctanoyl-CoA | intracellular | 4.2.1.17, 4.2.1.74 | BPP0914 or BPP2343 or BPP3647 or BPP4119 or BPP4144 | -
(S)-hydroxydecanoyl-CoA:NAD+ oxidoreductase | H(+) + NADH(2-) + 3-oxodecanoyl-CoA <-> (S)-3-hydroxydecanoyl-CoA + NAD(+) | intracellular | 1.1.1.211, 1.1.1.35 | BPP2341 or BPP2343 or BPP4217 | -
(S)-Hydroxydecanoyl-CoA hydro-lyase | H2O + trans-dec-2-enoyl-CoA <-> (S)-3-hydroxydecanoyl-CoA | intracellular | 4.2.1.17, 4.2.1.74 | BPP0914 or BPP2343 or BPP3647 or BPP4119 or BPP4144 | -
(S)-3-hydroxydodecanoyl-CoA:NAD+ oxidoreductase | H(+) + NADH(2-) + 3-oxolauroyl-CoA <-> (S)-3-hydroxylauroyl-CoA + NAD(+) | intracellular | 1.1.1.211, 1.1.1.35 | BPP2341 or BPP2343 or BPP4217 | -
(S)-3-Hydroxydodecanoyl-CoA hydro-lyase | H2O + trans-dodec-2-enoyl-CoA(4-) <-> (S)-3-hydroxylauroyl-CoA | intracellular | 4.2.1.17, 4.2.1.74 | BPP0914 or BPP2343 or BPP3647 or BPP4119 or BPP4144 | -
(S)-3-Hydroxytetradecanoyl-CoA:NAD+ oxidoreductase | H(+) + NADH(2-) + 3-oxotetradecanoyl-CoA <-> (S)-3-hydroxytetradecanoyl-CoA + NAD(+) | intracellular | 1.1.1.211, 1.1.1.35 | BPP2341 or BPP2343 or BPP4217 | -
(S)-3-Hydroxytetradecanoyl-CoA hydro-lyase | H2O + trans-tetradec-2-enoyl-CoA <-> (S)-3-hydroxytetradecanoyl-CoA | intracellular | 4.2.1.17, 4.2.1.74 | BPP0914 or BPP2343 or BPP3647 or BPP4119 or BPP4144 | -
(S)-3-Hydroxyhexadecanoyl-CoA:NAD+ oxidoreductase | H(+) + NADH(2-) + 3-oxopalmitoyl-CoA(4-) <-> NAD(+) + (S)-3-hydroxypalmitoyl-CoA | intracellular | 1.1.1.211, 1.1.1.35 | BPP2341 or BPP2343 or BPP4217 | -
(S)-3-Hydroxyhexadecanoyl-CoA hydro-lyase | H2O + (E)-hexadec-2-enoyl-CoA <-> (S)-3-hydroxypalmitoyl-CoA | intracellular | 4.2.1.17, 4.2.1.74 | BPP0914 or BPP2343 or BPP3647 or BPP4119 or BPP4144 | -

Genes: BPP0541, BPP0608, BPP1744, BPP2344, BPP2819, BPP3146, BPP3805, BPP4216, BPP4361, BPP2340, BPP2569, BPP2341, BPP2343, BPP4217, BPP0914, BPP3647, BPP4119, BPP4144, BPP3733, BPP3043, BPP0229, BPP0915, BPP2042, BPP2338, BPP3729, MetaCyc_BPP4166_MONOMER, MetaCyc_BPP1246_MONOMER, BPP0575, BPP0585, BPP0613, BPP2345, BPP2810, BPP3941

Subsystem: Fatty acid elongation